A KEGG organism pathway
Organism: Streptomyces olivoreticuli (Prokaryotes > Bacteria > Actinomycetota > Streptomyces) (part 4 of 9)
Projected from a reference pathway through KEGG orthologs, so not all of it need apply to this organism.

Reaction sequence 54 (genes listed for only part of it):
(5) 7,8-Dihydroneopterin 3'-triphosphate <=> Dihydroneopterin phosphate. Reaction R04638. No gene is listed for this step.
(6) Dihydroneopterin phosphate <=> 7,8-Dihydroneopterin. Reaction R04621. No gene is listed for this step.
Alternative to steps 5-6: 7,8-Dihydroneopterin 3'-triphosphate <=> 7,8-Dihydroneopterin. 7,8-Dihydroneopterin 3'-triphosphate + 3 H2O <=> 7,8-Dihydroneopterin + 3 Orthophosphate (R04620, EC 3.1.3.1). Catalysed by alkaline phosphatase D: family.
(7) 7,8-Dihydroneopterin <=> 6-(Hydroxymethyl)-7,8-dihydropterin. 7,8-Dihydroneopterin <=> Glycolaldehyde + 6-(Hydroxymethyl)-7,8-dihydropterin (R03504, EC 4.1.2.25). Catalysed by 7,8-dihydroneopterin aldolase/epimerase/oxygenase: folB (QZH56_14860).
(8) 6-(Hydroxymethyl)-7,8-dihydropterin <=> 6-Hydroxymethyl-7,8-dihydropterin diphosphate. ATP + 6-(Hydroxymethyl)-7,8-dihydropterin <=> AMP + 6-Hydroxymethyl-7,8-dihydropterin diphosphate (R03503, EC 2.7.6.3). Catalysed by 2-amino-4-hydroxy-6-hydroxymethyldihydropteridine diphosphokinase: folK (QZH56_14855).
(9) From the product of step 7: 6-(Hydroxymethyl)-7,8-dihydropterin <=> Dihydropteroate. 6-(Hydroxymethyl)-7,8-dihydropterin + 4-Aminobenzoate <=> Dihydropteroate + H2O (R03066, EC 2.5.1.15). Catalysed by dihydropteroate synthase: folP (QZH56_14870).
(10) From the product of step 8: 6-Hydroxymethyl-7,8-dihydropterin diphosphate <=> Dihydropteroate. 6-Hydroxymethyl-7,8-dihydropterin diphosphate + 4-Aminobenzoate <=> Diphosphate + Dihydropteroate (R03067, EC 2.5.1.15). Catalysed by dihydropteroate synthase: folP.
(11) Dihydropteroate <=> Dihydrofolate. ATP + Dihydropteroate + L-Glutamate <=> ADP + Orthophosphate + Dihydrofolate (R02237, EC 6.3.2.12, 6.3.2.17). Catalysed by dihydrofolate synthase / folylpolyglutamate synthase: QZH56_24420.
(12) Dihydrofolate <=> Tetrahydrofolate. Reaction R00936 or R00939. No gene is listed for this step.

Reaction sequence 55 (genes listed for only part of it):
(1) Uroporphyrinogen III <=> Precorrin 2. Reaction R03194 (cobA, QZH56_19490), as in step 6 of reaction sequence 16.
(2) Precorrin 2 <=> Precorrin 3A. S-Adenosyl-L-methionine + Precorrin 2 <=> S-Adenosyl-L-homocysteine + Precorrin 3A + H+ (R03948, EC 2.1.1.130). Catalysed by precorrin-2 C20-methyltransferase / precorrin-3B C17-methyltransferase: QZH56_03935.
(3) Precorrin 3A <=> Precorrin 3B. Precorrin 3A + Oxygen + NADH + H+ <=> Precorrin 3B + NAD+ + H2O (R05217, EC 1.14.13.83). Catalysed by precorrin-3B synthase: cobG (QZH56_03925).
(4) Precorrin 3B <=> Precorrin 4. S-Adenosyl-L-methionine + Precorrin 3B <=> S-Adenosyl-L-homocysteine + Precorrin 4 (R05180, EC 2.1.1.131). Catalysed by precorrin-2 C20-methyltransferase / precorrin-3B C17-methyltransferase: QZH56_03935.
(5) Precorrin 4 <=> Precorrin 5. S-Adenosyl-L-methionine + Precorrin 4 <=> S-Adenosyl-L-homocysteine + Precorrin 5 (R05181, EC 2.1.1.133). Catalysed by precorrin-4/cobalt-precorrin-4 C11-methyltransferase: cobM (QZH56_03955).
(6) Precorrin 5 <=> Precorrin 6X. Reaction R05219. No gene is listed for this step.
(7) Precorrin 6X <=> Precorrin 6Y. Precorrin 6Y + NADP+ <=> Precorrin 6X + NADPH + H+ (R05150, EC 1.3.1.54). Catalysed by precorrin-6A/cobalt-precorrin-6A reductase: QZH56_03940.
(8) Precorrin 6Y <=> Precorrin 8X. 2 S-Adenosyl-L-methionine + Precorrin 6Y <=> 2 S-Adenosyl-L-homocysteine + Precorrin 8X + CO2 (R05149, EC 2.1.1.132). Catalysed by precorrin-6B C5,15-methyltransferase / cobalt-precorrin-6B C5,C15-methyltransferase: cbiE (QZH56_03960), cbiE (QZH56_29705).
(9) Precorrin 8X <=> Hydrogenobyrinate (R05177, EC 5.4.99.61). Catalysed by precorrin-8X/cobalt-precorrin-8 methylmutase: QZH56_03930.
(10) Hydrogenobyrinate <=> Hydrogenobyrinate a,c diamide. Hydrogenobyrinate + 2 L-Glutamine + 2 ATP + 2 H2O <=> Hydrogenobyrinate a,c diamide + 2 Orthophosphate + 2 L-Glutamate + 2 ADP (R05224, EC 6.3.5.9). Catalysed by cobyrinic acid a,c-diamide synthase: QZH56_27820.
(11) Hydrogenobyrinate a,c diamide <=> Cob(II)yrinate a,c diamide. Hydrogenobyrinate a,c diamide + Cobalt ion + ATP + H2O <=> Cob(II)yrinate a,c diamide + Orthophosphate + ADP + H+ (R05227, EC 6.6.1.2). Catalysed by cobaltochelatase CobN: cobN (QZH56_03920).

Reaction sequence 56 (genes listed for only part of it):
(1) L-Aspartate <=> 4-Phospho-L-aspartate. Reaction R00480 (QZH56_02250, QZH56_09110, QZH56_16335), as in step 1 of reaction sequence 8.
(2) 4-Phospho-L-aspartate <=> L-Aspartate 4-semialdehyde. Reaction R02291 (QZH56_09115, QZH56_16330, QZH56_24015), as in step 2 of reaction sequence 8.
(3) L-Aspartate 4-semialdehyde <=> L-Homoserine. Reaction R01773 (QZH56_09905), as in step 3 of reaction sequence 19. Alternatively: Reaction R01775 (QZH56_09905), as in step 3 of reaction sequence 19.
(4) L-Homoserine <=> O-Succinyl-L-homoserine. Reaction R01777. No gene is listed for this step.
(5) O-Succinyl-L-homoserine <=> L-Cystathionine. O-Succinyl-L-homoserine + L-Cysteine <=> L-Cystathionine + Succinate (R03260, EC 2.5.1.48). Catalysed by cystathionine gamma-synthase: QZH56_11695.
(6) From the product of step 3: L-Homoserine <=> O-Phospho-L-homoserine. Reaction R01771 (thrB), as in step 4 of reaction sequence 19.
(7) O-Phospho-L-homoserine <=> L-Cystathionine. Reaction R13363. No gene is listed for this step.
(8) L-Cystathionine <=> L-Homocysteine. L-Cystathionine + H2O <=> L-Homocysteine + Ammonia + Pyruvate (R01286, EC 4.4.1.13). Catalysed by cysteine-S-conjugate beta-lyase: QZH56_32665.
(9) L-Homocysteine <=> L-Methionine. 5-Methyltetrahydrofolate + L-Homocysteine <=> Tetrahydrofolate + L-Methionine (R00946, EC 2.1.1.13). Catalysed by 5-methyltetrahydrofolate--homocysteine methyltransferase: metH (QZH56_29005). Alternatively: 5-Methyltetrahydropteroyltri-L-glutamate + L-Homocysteine <=> Tetrahydropteroyltri-L-glutamate + L-Methionine (R04405, EC 2.1.1.14). Catalysed by 5-methyltetrahydropteroyltriglutamate--homocysteine methyltransferase: metE (QZH56_29215).

Reaction sequence 57 (genes listed for only part of it):
(1) L-Lysine <=> 5-Aminopentanamide. L-Lysine + Oxygen <=> 5-Aminopentanamide + CO2 + H2O (R00449, EC 1.13.12.2). Catalysed by lysine 2-monooxygenase: QZH56_07110, QZH56_30235.
(2) 5-Aminopentanamide <=> 5-Aminopentanoate. 5-Aminopentanamide + H2O <=> 5-Aminopentanoate + Ammonia (R02273, EC 3.5.1.30). Catalysed by 5-aminopentanamidase: QZH56_07215, QZH56_30230.
(3) 5-Aminopentanoate <=> 5-Oxopentanoate. 5-Aminopentanoate + 2-Oxoglutarate <=> 5-Oxopentanoate + L-Glutamate (R02274, EC 2.6.1.48). Catalysed by 4-aminobutyrate aminotransferase / (S)-3-amino-2-methylpropionate transaminase / 5-aminovalerate transaminase: gabT.
(4) 5-Oxopentanoate <=> Glutarate. 5-Oxopentanoate + NAD+ + H2O <=> Glutarate + NADH + H+ (R02401, EC 1.2.1.20). Catalysed by succinate-semialdehyde dehydrogenase / glutarate-semialdehyde dehydrogenase: QZH56_12750, QZH56_33425.
(5) Glutarate + 2-Oxoglutarate <=> (S)-2-Hydroxyglutarate + Succinate. Reaction R12216. No gene is listed for this step.
(6) (S)-2-Hydroxyglutarate <=> 2-Oxoglutarate. (S)-2-Hydroxyglutarate + Quinone <=> 2-Oxoglutarate + Hydroquinone (R12217, EC 1.1.5.13). Catalysed by (S)-2-hydroxyglutarate dehydrogenase: lhgO (QZH56_19320).
(7) From the product of step 4: Glutarate <=> Glutaryl-CoA. Reaction R13035. No gene is listed for this step.
(8) Glutaryl-CoA <=> Crotonoyl-CoA. Glutaryl-CoA + Electron-transferring flavoprotein <=> Crotonoyl-CoA + Reduced electron-transferring flavoprotein + CO2 (R02488, EC 1.3.8.6). Catalysed by glutaryl-CoA dehydrogenase: QZH56_28375.
(9) Crotonoyl-CoA <=> (S)-3-Hydroxybutanoyl-CoA. Reaction R03026 (QZH56_09195, QZH56_05010), as in step 26 of reaction sequence 1.
(10) (S)-3-Hydroxybutanoyl-CoA <=> Acetoacetyl-CoA. Reaction R01975 (QZH56_05010), as in step 27 of reaction sequence 1.
(11) Acetoacetyl-CoA <=> Acetyl-CoA. Reaction R00238 (QZH56_00185, QZH56_03660, QZH56_05015, QZH56_09695, QZH56_21980, QZH56_25685, QZH56_32320, QZH56_06670), as in step 28 of reaction sequence 1.

Reaction sequence 58 (genes listed for only part of it):
(1) GTP <=> 2,5-Diamino-6-(5-phospho-D-ribosylamino)pyrimidin-4(3H)-one. GTP + 4 H2O <=> Formate + 2,5-Diamino-6-(5-phospho-D-ribosylamino)pyrimidin-4(3H)-one + 2 Orthophosphate (R00425, EC 3.5.4.25). Catalysed by 3,4-dihydroxy 2-butanone 4-phosphate synthase / GTP cyclohydrolase II: QZH56_30665.
(2) 2,5-Diamino-6-(5-phospho-D-ribosylamino)pyrimidin-4(3H)-one <=> 5-Amino-6-(5'-phosphoribosylamino)uracil. 2,5-Diamino-6-(5-phospho-D-ribosylamino)pyrimidin-4(3H)-one + H2O <=> 5-Amino-6-(5'-phosphoribosylamino)uracil + Ammonia (R03459, EC 3.5.4.26). Catalysed by diaminohydroxyphosphoribosylaminopyrimidine deaminase / 5-amino-6-(5-phosphoribosylamino)uracil reductase: QZH56_22730.
(3) 5-Amino-6-(5'-phosphoribosylamino)uracil <=> 5-Amino-6-(5'-phospho-D-ribitylamino)uracil. 5-Amino-6-(5'-phospho-D-ribitylamino)uracil + NADP+ <=> 5-Amino-6-(5'-phosphoribosylamino)uracil + NADPH + H+ (R03458, EC 1.1.1.193). Catalysed by diaminohydroxyphosphoribosylaminopyrimidine deaminase / 5-amino-6-(5-phosphoribosylamino)uracil reductase: QZH56_22730.
(4) 5-Amino-6-(5'-phospho-D-ribitylamino)uracil <=> 5-Amino-6-(1-D-ribitylamino)uracil. Reaction R07280. No gene is listed for this step.
(5) New starting compound: D-Ribulose 5-phosphate <=> L-3,4-Dihydroxybutan-2-one 4-phosphate. D-Ribulose 5-phosphate <=> L-3,4-Dihydroxybutan-2-one 4-phosphate + Formate (R07281, EC 4.1.99.12). Catalysed by 3,4-dihydroxy 2-butanone 4-phosphate synthase / GTP cyclohydrolase II: QZH56_30665.
(6) 5-Amino-6-(1-D-ribitylamino)uracil + L-3,4-Dihydroxybutan-2-one 4-phosphate <=> 6,7-Dimethyl-8-(D-ribityl)lumazine. 5-Amino-6-(1-D-ribitylamino)uracil + L-3,4-Dihydroxybutan-2-one 4-phosphate <=> 6,7-Dimethyl-8-(D-ribityl)lumazine + 2 H2O + Orthophosphate (R04457, EC 2.5.1.78). Catalysed by 6,7-dimethyl-8-ribityllumazine synthase: ribH (QZH56_30670).
(7) 6,7-Dimethyl-8-(D-ribityl)lumazine <=> Riboflavin. 2 6,7-Dimethyl-8-(D-ribityl)lumazine <=> Riboflavin + 5-Amino-6-(1-D-ribitylamino)uracil (R00066, EC 2.5.1.9). Catalysed by riboflavin synthase: QZH56_30655.
(8) Riboflavin <=> FMN. ATP + Riboflavin <=> ADP + FMN (R00549, EC 2.7.1.26). Catalysed by riboflavin kinase / FMN adenylyltransferase: QZH56_08180.
(9) FMN <=> FAD. ATP + FMN <=> Diphosphate + FAD (R00161, EC 2.7.7.2). Catalysed by riboflavin kinase / FMN adenylyltransferase: QZH56_08180.

Reaction sequence 59 (genes listed for only part of it):
(1) L-Leucine <=> 4-Methyl-2-oxopentanoate. L-Leucine + 2-Oxoglutarate <=> 4-Methyl-2-oxopentanoate + L-Glutamate (R01090, EC 2.6.1.42). Catalysed by branched-chain amino acid aminotransferase: QZH56_08870, QZH56_29775.
(2) 4-Methyl-2-oxopentanoate + Enzyme N6-(lipoyl)lysine => [Dihydrolipoyllysine-residue (2-methylpropanoyl)transferase] S-(3-methylbutanoyl)dihydrolipoyllysine. 4-Methyl-2-oxopentanoate + Thiamin diphosphate <=> 3-Methyl-1-hydroxybutyl-ThPP + CO2 (R07601, EC 1.2.4.4). Catalysed by 2-oxoisovalerate dehydrogenase E1 component subunit alpha: pdhA (QZH56_18285), pdhA (QZH56_18365); 2-oxoisovalerate dehydrogenase E1 component subunit beta: QZH56_18290, QZH56_18370. Then: 3-Methyl-1-hydroxybutyl-ThPP + Enzyme N6-(lipoyl)lysine <=> [Dihydrolipoyllysine-residue (2-methylpropanoyl)transferase] S-(3-methylbutanoyl)dihydrolipoyllysine + Thiamin diphosphate (R07602, EC 1.2.4.4). Catalysed by 2-oxoisovalerate dehydrogenase E1 component subunit alpha: pdhA; 2-oxoisovalerate dehydrogenase E1 component subunit beta: QZH56_18290, QZH56_18370.
(3) [Dihydrolipoyllysine-residue (2-methylpropanoyl)transferase] S-(3-methylbutanoyl)dihydrolipoyllysine <=> 3-Methylbutanoyl-CoA + Enzyme N6-(dihydrolipoyl)lysine. 3-Methylbutanoyl-CoA + Enzyme N6-(dihydrolipoyl)lysine <=> CoA + [Dihydrolipoyllysine-residue (2-methylpropanoyl)transferase] S-(3-methylbutanoyl)dihydrolipoyllysine (R04097, EC 2.3.1.168). Catalysed by 2-oxoisovalerate dehydrogenase E2 component (dihydrolipoyl transacylase): QZH56_18295, QZH56_18375.
(4) Enzyme N6-(dihydrolipoyl)lysine <=> Enzyme N6-(lipoyl)lysine. Reaction R07618 (lpdA), as in step 6 of reaction sequence 2.
(5) From the product of step 3: 3-Methylbutanoyl-CoA <=> 3-Methylcrotonyl-CoA. 3-Methylbutanoyl-CoA + FAD <=> 3-Methylcrotonyl-CoA + FADH2 (R04095, EC 1.3.8.7). Catalysed by acyl-CoA dehydrogenase: QZH56_03045, QZH56_08100, QZH56_28800.
(6) 3-Methylcrotonyl-CoA <=> 3-Methylglutaconyl-CoA. ATP + 3-Methylcrotonyl-CoA + HCO3- <=> ADP + Orthophosphate + 3-Methylglutaconyl-CoA (R04138, EC 6.4.1.4). Catalysed by 3-methylcrotonyl-CoA carboxylase alpha subunit: QZH56_23480; 3-methylcrotonyl-CoA carboxylase beta subunit: QZH56_23485.
(7) 3-Methylglutaconyl-CoA <=> (S)-3-Hydroxy-3-methylglutaryl-CoA. Reaction R02085. No gene is listed for this step.
(8) (S)-3-Hydroxy-3-methylglutaryl-CoA <=> Acetoacetate. (S)-3-Hydroxy-3-methylglutaryl-CoA <=> Acetyl-CoA + Acetoacetate (R01360, EC 4.1.3.4). Catalysed by hydroxymethylglutaryl-CoA lyase: QZH56_23475.

Reaction sequence 60 (genes listed for only part of it):
(1) Phenylacetic acid <=> Phenylacetyl-CoA. ATP + Phenylacetic acid + CoA <=> AMP + Diphosphate + Phenylacetyl-CoA (R02539, EC 6.2.1.30). Catalysed by phenylacetate-CoA ligase: paaK (QZH56_32215).
(2) Phenylacetyl-CoA <=> 2-(1,2-Epoxy-1,2-dihydrophenyl)acetyl-CoA. Phenylacetyl-CoA + Oxygen + NADPH + H+ <=> 2-(1,2-Epoxy-1,2-dihydrophenyl)acetyl-CoA + H2O + NADP+ (R09838, EC 1.14.13.149). Catalysed by ring-1,2-phenylacetyl-CoA epoxidase subunit PaaA: paaA (QZH56_07045), paaA (QZH56_18245); ring-1,2-phenylacetyl-CoA epoxidase subunit PaaB: paaB (QZH56_07050), paaB (QZH56_18240); ring-1,2-phenylacetyl-CoA epoxidase subunit PaaC: paaC (QZH56_07055), paaC (QZH56_18235); ring-1,2-phenylacetyl-CoA epoxidase subunit PaaD: paaD (QZH56_07060), paaD (QZH56_18230); ring-1,2-phenylacetyl-CoA epoxidase subunit PaaE: QZH56_07065, QZH56_18225.
(3) 2-(1,2-Epoxy-1,2-dihydrophenyl)acetyl-CoA <=> 2-Oxepin-2(3H)-ylideneacetyl-CoA (R09837, EC 5.3.3.18). Catalysed by 2-(1,2-epoxy-1,2-dihydrophenyl)acetyl-CoA isomerase: QZH56_11005, QZH56_20660.
(4) 2-Oxepin-2(3H)-ylideneacetyl-CoA <=> 3-Oxo-5,6-dehydrosuberyl-CoA semialdehyde. Reaction R09836. No gene is listed for this step.
(5) 3-Oxo-5,6-dehydrosuberyl-CoA semialdehyde <=> 3-Oxo-5,6-dehydrosuberyl-CoA. Reaction R09820. No gene is listed for this step.
(6) 3-Oxo-5,6-dehydrosuberyl-CoA <=> 5-Carboxy-2-pentenoyl-CoA. 3-Oxo-5,6-dehydrosuberyl-CoA + CoA <=> 5-Carboxy-2-pentenoyl-CoA + Acetyl-CoA (R09839, EC 2.3.1.223). Catalysed by 2-(1,2-epoxy-1,2-dihydrophenyl)acetyl-CoA isomerase: QZH56_11005, QZH56_20660.
(7) 5-Carboxy-2-pentenoyl-CoA <=> (3S)-3-Hydroxyadipyl-CoA. 5-Carboxy-2-pentenoyl-CoA + H2O <=> (3S)-3-Hydroxyadipyl-CoA (R06942, EC 4.2.1.17). Catalysed by enoyl-CoA hydratase: QZH56_09195; 3-hydroxyacyl-CoA dehydrogenase / enoyl-CoA hydratase / 3-hydroxybutyryl-CoA epimerase: QZH56_05010.
(8) (3S)-3-Hydroxyadipyl-CoA <=> 3-Oxoadipyl-CoA. (3S)-3-Hydroxyadipyl-CoA + NAD+ <=> 3-Oxoadipyl-CoA + NADH + H+ (R06941, EC 1.1.1.157, 1.1.1.35). Catalysed by 3-hydroxybutyryl-CoA dehydrogenase: QZH56_02360, QZH56_05530, QZH56_09770, QZH56_18270, QZH56_29500; 3-hydroxyacyl-CoA dehydrogenase / enoyl-CoA hydratase / 3-hydroxybutyryl-CoA epimerase: QZH56_05010.
(9) 3-Oxoadipyl-CoA <=> Succinyl-CoA. Succinyl-CoA + Acetyl-CoA <=> CoA + 3-Oxoadipyl-CoA (R00829, EC 2.3.1.16). Catalysed by acetyl-CoA acyltransferase: QZH56_03660, QZH56_25685, QZH56_06670.

Reaction sequence 61 (genes listed for only part of it):
(1) Phosphoenolpyruvate + D-Erythrose 4-phosphate <=> 2-Dehydro-3-deoxy-D-arabino-heptonate 7-phosphate. Phosphoenolpyruvate + D-Erythrose 4-phosphate + H2O <=> 2-Dehydro-3-deoxy-D-arabino-heptonate 7-phosphate + Orthophosphate (R01826, EC 2.5.1.54). Catalysed by 3-deoxy-7-phosphoheptulonate synthase: QZH56_26840.
(2) 2-Dehydro-3-deoxy-D-arabino-heptonate 7-phosphate <=> 3-Dehydroquinate. 2-Dehydro-3-deoxy-D-arabino-heptonate 7-phosphate <=> 3-Dehydroquinate + Orthophosphate (R03083, EC 4.2.3.4). Catalysed by 3-dehydroquinate synthase: aroB (QZH56_30035).
(3) 3-Dehydroquinate <=> 3-Dehydroshikimate. 3-Dehydroquinate <=> 3-Dehydroshikimate + H2O (R03084, EC 4.2.1.10). Catalysed by 3-dehydroquinate dehydratase II: aroQ (QZH56_30040).
(4) 3-Dehydroshikimate <=> Shikimate. Reaction R02413. No gene is listed for this step.
(5) Shikimate <=> Shikimate 3-phosphate. ATP + Shikimate <=> ADP + Shikimate 3-phosphate (R02412, EC 2.7.1.71). Catalysed by shikimate kinase: QZH56_30030.
(6) Shikimate 3-phosphate <=> 5-O-(1-Carboxyvinyl)-3-phosphoshikimate. Phosphoenolpyruvate + Shikimate 3-phosphate <=> Orthophosphate + 5-O-(1-Carboxyvinyl)-3-phosphoshikimate (R03460, EC 2.5.1.19). Catalysed by 3-phosphoshikimate 1-carboxyvinyltransferase: aroA (QZH56_10570).
(7) 5-O-(1-Carboxyvinyl)-3-phosphoshikimate <=> Chorismate. 5-O-(1-Carboxyvinyl)-3-phosphoshikimate <=> Chorismate + Orthophosphate (R01714, EC 4.2.3.5). Catalysed by chorismate synthase: aroC (QZH56_30025).

Reaction sequence 62:
(1) Chorismate <=> Anthranilate. Chorismate + Ammonia <=> Anthranilate + Pyruvate + H2O (R00985, EC 4.1.3.27). Catalysed by anthranilate synthase component I: QZH56_27200. Alternatively: Chorismate + L-Glutamine <=> Anthranilate + Pyruvate + L-Glutamate (R00986, EC 4.1.3.27). Catalysed by anthranilate synthase component I: QZH56_27200.
(2) Anthranilate <=> N-(5-Phospho-D-ribosyl)anthranilate. N-(5-Phospho-D-ribosyl)anthranilate + Diphosphate <=> Anthranilate + 5-Phospho-alpha-D-ribose 1-diphosphate (R01073, EC 2.4.2.18). Catalysed by anthranilate phosphoribosyltransferase: trpD (QZH56_26715).
(3) N-(5-Phospho-D-ribosyl)anthranilate <=> 1-(2-Carboxyphenylamino)-1-deoxy-D-ribulose 5-phosphate (R03509, EC 5.3.1.24). Catalysed by phosphoribosylanthranilate isomerase: QZH56_01425; phosphoribosyl isomerase A: priA.
(4) 1-(2-Carboxyphenylamino)-1-deoxy-D-ribulose 5-phosphate <=> Indoleglycerol phosphate. 1-(2-Carboxyphenylamino)-1-deoxy-D-ribulose 5-phosphate <=> Indoleglycerol phosphate + CO2 + H2O (R03508, EC 4.1.1.48). Catalysed by indole-3-glycerol phosphate synthase: trpC (QZH56_01420), trpC (QZH56_27220).
(5) Indoleglycerol phosphate <=> L-Tryptophan. L-Serine + Indoleglycerol phosphate <=> L-Tryptophan + D-Glyceraldehyde 3-phosphate + H2O (R02722, EC 4.2.1.20). Catalysed by tryptophan synthase alpha chain: trpA (QZH56_27235); tryptophan synthase beta chain: trpB (QZH56_27230).

Reaction sequence 63:
(1) L-Glutamine <=> Carbamoyl phosphate. Reaction R00575 (carB, carA), as in step 2 of reaction sequence 26.
(2) Carbamoyl phosphate <=> N-Carbamoyl-L-aspartate. Carbamoyl phosphate + L-Aspartate <=> Orthophosphate + N-Carbamoyl-L-aspartate (R01397, EC 2.1.3.2). Catalysed by aspartate carbamoyltransferase catalytic subunit: QZH56_30075.
(3) N-Carbamoyl-L-aspartate <=> (S)-Dihydroorotate. (S)-Dihydroorotate + H2O <=> N-Carbamoyl-L-aspartate (R01993, EC 3.5.2.3). Catalysed by dihydroorotase: QZH56_30080.
(4) (S)-Dihydroorotate <=> Orotate. (S)-Dihydroorotate + Quinone <=> Orotate + Hydroquinone (R01868, EC 1.3.5.2). Catalysed by dihydroorotate dehydrogenase: QZH56_30100.
(5) Orotate + 5-Phospho-alpha-D-ribose 1-diphosphate <=> Orotidine 5'-phosphate. Orotidine 5'-phosphate + Diphosphate <=> Orotate + 5-Phospho-alpha-D-ribose 1-diphosphate (R01870, EC 2.4.2.10). Catalysed by orotate phosphoribosyltransferase: pyrE (QZH56_18820), QZH56_32100.
(6) Orotidine 5'-phosphate <=> UMP. Orotidine 5'-phosphate <=> UMP + CO2 (R00965, EC 4.1.1.23). Catalysed by orotidine-5'-phosphate decarboxylase: pyrF (QZH56_30105).

Reaction sequence 64:
(1) 5-Amino-6-(1-D-ribitylamino)uracil <=> 5-Amino-5-(4-hydroxybenzyl)-6-(D-ribitylimino)-5,6-dihydrouracil. 5-Amino-6-(1-D-ribitylamino)uracil + L-Tyrosine + S-Adenosyl-L-methionine <=> 5-Amino-5-(4-hydroxybenzyl)-6-(D-ribitylimino)-5,6-dihydrouracil + Iminoglycine + L-Methionine + 5'-Deoxyadenosine (R12161, EC 2.5.1.147). Catalysed by FO synthase: QZH56_20860.
(2) 5-Amino-5-(4-hydroxybenzyl)-6-(D-ribitylimino)-5,6-dihydrouracil <=> 7,8-Didemethyl-8-hydroxy-5-deazariboflavin. 5-Amino-5-(4-hydroxybenzyl)-6-(D-ribitylimino)-5,6-dihydrouracil + S-Adenosyl-L-methionine <=> 7,8-Didemethyl-8-hydroxy-5-deazariboflavin + Ammonia + L-Methionine + 5'-Deoxyadenosine (R12162, EC 4.3.1.32). Catalysed by FO synthase: QZH56_20860.
(3) New starting compound: (2S)-2-Phospholactate <=> (2S)-Lactyl-2-diphospho-5'-guanosine. (2S)-2-Phospholactate + GTP <=> (2S)-Lactyl-2-diphospho-5'-guanosine + Diphosphate (R09397, EC 2.7.7.68). Catalysed by 2-phospho-L-lactate/phosphoenolpyruvate guanylyltransferase: cofC (QZH56_08700).
(4) (2S)-Lactyl-2-diphospho-5'-guanosine + 7,8-Didemethyl-8-hydroxy-5-deazariboflavin <=> Coenzyme F420-0. 7,8-Didemethyl-8-hydroxy-5-deazariboflavin + (2S)-Lactyl-2-diphospho-5'-guanosine <=> Coenzyme F420-0 + GMP (R09398, EC 2.7.8.28). Catalysed by LPPG:FO 2-phospho-L-lactate transferase: cofD (QZH56_22295).
(5) Coenzyme F420-0 <=> Coenzyme F420-1. Coenzyme F420-0 + GTP + L-Glutamate <=> Coenzyme F420-1 + GDP + Orthophosphate (R09399, EC 6.3.2.31). Catalysed by dehydro coenzyme F420 reductase / coenzyme F420-0:L-glutamate ligase / coenzyme F420-1:gamma-L-glutamate ligase: QZH56_22290.
(6) Coenzyme F420-1 <=> Coenzyme F420. Coenzyme F420-1 + GTP + L-Glutamate <=> Coenzyme F420 + GDP + Orthophosphate (R09400, EC 6.3.2.34). Catalysed by dehydro coenzyme F420 reductase / coenzyme F420-0:L-glutamate ligase / coenzyme F420-1:gamma-L-glutamate ligase: QZH56_22290.

Reaction sequence 65 (genes listed for only part of it):
(1) Sulfur-carrier protein <=> Adenylyl-[sulfur-carrier protein]. Reaction R07459. No gene is listed for this step.
(2) Adenylyl-[sulfur-carrier protein] <=> Thiocarboxy-[sulfur-carrier protein]. Reaction R07461. No gene is listed for this step.
(3) New starting compound: Glycine <=> Iminoglycine. Glycine + Oxygen <=> Iminoglycine + Hydrogen peroxide (R07463, EC 1.4.3.19). Catalysed by glycine oxidase: thiO (QZH56_26880).
(4) 1-Deoxy-D-xylulose 5-phosphate + Iminoglycine + Thiocarboxy-[sulfur-carrier protein] <=> 2-[(2R,5Z)-2-Carboxy-4-methylthiazol-5(2H)-ylidene]ethyl phosphate. 1-Deoxy-D-xylulose 5-phosphate + Iminoglycine + Thiocarboxy-[sulfur-carrier protein] <=> 2-[(2R,5Z)-2-Carboxy-4-methylthiazol-5(2H)-ylidene]ethyl phosphate + Sulfur-carrier protein + 2 H2O (R10247, EC 2.8.1.10). Catalysed by thiazole synthase: QZH56_26870.
(5) 2-[(2R,5Z)-2-Carboxy-4-methylthiazol-5(2H)-ylidene]ethyl phosphate <=> 2-(2-Carboxy-4-methylthiazol-5-yl)ethyl phosphate. Reaction R09977. No gene is listed for this step.
(6) New starting compound: Aminoimidazole ribotide <=> 4-Amino-2-methyl-5-(phosphooxymethyl)pyrimidine. Aminoimidazole ribotide + S-Adenosyl-L-methionine <=> 4-Amino-2-methyl-5-(phosphooxymethyl)pyrimidine + 5'-Deoxyadenosine + L-Methionine + Formate + CO (R03472, EC 4.1.99.17). Catalysed by phosphomethylpyrimidine synthase: thiC (QZH56_17480).
(7) 4-Amino-2-methyl-5-(phosphooxymethyl)pyrimidine <=> 4-Amino-5-hydroxymethyl-2-methylpyrimidine diphosphate. ATP + 4-Amino-2-methyl-5-(phosphooxymethyl)pyrimidine <=> ADP + 4-Amino-5-hydroxymethyl-2-methylpyrimidine diphosphate (R04509, EC 2.7.4.7). Catalysed by hydroxymethylpyrimidine/phosphomethylpyrimidine kinase: thiD (QZH56_08665).
(8) 4-Amino-5-hydroxymethyl-2-methylpyrimidine diphosphate + 2-(2-Carboxy-4-methylthiazol-5-yl)ethyl phosphate <=> Thiamin monophosphate. 4-Amino-5-hydroxymethyl-2-methylpyrimidine diphosphate + 2-(2-Carboxy-4-methylthiazol-5-yl)ethyl phosphate <=> Thiamin monophosphate + Diphosphate + CO2 (R10712, EC 2.5.1.3). Catalysed by thiamine-phosphate pyrophosphorylase: thiE (QZH56_26895).
(9) Thiamin monophosphate <=> Thiamin diphosphate. ATP + Thiamin monophosphate <=> ADP + Thiamin diphosphate (R00617, EC 2.7.4.16). Catalysed by thiamine-monophosphate kinase: QZH56_08670.

Reaction sequence 66 (genes listed for only part of it):
(1) GTP <=> Formamidopyrimidine nucleoside triphosphate. Reaction R00428 (folE), as in step 1 of reaction sequence 54.
(2) Formamidopyrimidine nucleoside triphosphate <=> 2,5-Diaminopyrimidine nucleoside triphosphate. Reaction R05046 (folE), as in step 2 of reaction sequence 54.
(3) 2,5-Diaminopyrimidine nucleoside triphosphate <=> 2,5-Diamino-6-(5'-triphosphoryl-3',4'-trihydroxy-2'-oxopentyl)-amino-4-oxopyrimidine. Reaction R05048 (folE), as in step 3 of reaction sequence 54.
(4) 2,5-Diamino-6-(5'-triphosphoryl-3',4'-trihydroxy-2'-oxopentyl)-amino-4-oxopyrimidine <=> 7,8-Dihydroneopterin 3'-triphosphate. Reaction R04639 (folE), as in step 4 of reaction sequence 54.
(5) 7,8-Dihydroneopterin 3'-triphosphate <=> 6-Carboxy-5,6,7,8-tetrahydropterin. 7,8-Dihydroneopterin 3'-triphosphate + H2O <=> 6-Carboxy-5,6,7,8-tetrahydropterin + Acetaldehyde + Triphosphate (R09959, EC 4.1.2.50). Catalysed by 6-pyruvoyltetrahydropterin/6-carboxytetrahydropterin synthase: QZH56_01900.
(6) 6-Carboxy-5,6,7,8-tetrahydropterin <=> 7-Carboxy-7-carbaguanine. Reaction R10002. No gene is listed for this step.
(7) 7-Carboxy-7-carbaguanine <=> 7-Cyano-7-carbaguanine. 2 ATP + Ammonia + 7-Carboxy-7-carbaguanine <=> 2 AMP + 2 Diphosphate + 7-Cyano-7-carbaguanine (R09978, EC 6.3.4.20). Catalysed by 7-cyano-7-deazaguanine synthase: QZH56_01905.
(8) 7-Cyano-7-carbaguanine <=> 7-Aminomethyl-7-carbaguanine. Reaction R07605. No gene is listed for this step.

Reaction sequence 67 (genes listed for only part of it):
(1) L-Tryptophan <=> L-Formylkynurenine. L-Tryptophan + Oxygen <=> L-Formylkynurenine (R00678, EC 1.13.11.11). Catalysed by tryptophan 2,3-dioxygenase: QZH56_07075, QZH56_18865.
(2) L-Formylkynurenine <=> L-Kynurenine. Reaction R01959. No gene is listed for this step.
(3) L-Kynurenine <=> 3-Hydroxy-L-kynurenine. Reaction R01960. No gene is listed for this step.
(4) 3-Hydroxy-L-kynurenine <=> 3-Hydroxyanthranilate. 3-Hydroxy-L-kynurenine + H2O <=> 3-Hydroxyanthranilate + L-Alanine (R02668, EC 3.7.1.3). Catalysed by kynureninase: QZH56_07085, kynU (QZH56_18870).
(5) 3-Hydroxyanthranilate <=> 2-Amino-3-carboxymuconate semialdehyde. Reaction R02665. No gene is listed for this step.
(6) 2-Amino-3-carboxymuconate semialdehyde <=> Quinolinate. Quinolinate + H2O <=> 2-Amino-3-carboxymuconate semialdehyde (R04293). Non-enzymatic.
(7) Quinolinate <=> Nicotinate D-ribonucleotide. Reaction R03348 (nadC), as in step 3 of reaction sequence 31.
(8) Nicotinate D-ribonucleotide <=> Deamino-NAD+. Reaction R03005 (nadD), as in step 4 of reaction sequence 31.
(9) Deamino-NAD+ <=> NAD+. Reaction R00257 (QZH56_26345), as in step 5 of reaction sequence 31.

Reaction sequence 68 (genes listed for only part of it):
(1) Oxaloacetate + Propanoyl-CoA <=> 2-Methylcitrate. Reaction R00931. No gene is listed for this step.
(2) 2-Methylcitrate <=> 2-Methyl-trans-aconitate. Reaction R11263. No gene is listed for this step.
(3) 2-Methyl-trans-aconitate <=> (Z)-But-2-ene-1,2,3-tricarboxylate. Reaction R11264. No gene is listed for this step.
(4) (Z)-But-2-ene-1,2,3-tricarboxylate <=> (2S,3R)-3-Hydroxybutane-1,2,3-tricarboxylate. (2S,3R)-3-Hydroxybutane-1,2,3-tricarboxylate <=> (Z)-But-2-ene-1,2,3-tricarboxylate + H2O (R04425, EC 4.2.1.99). Catalysed by aconitate hydratase A / 2-methylisocitrate dehydratase: acnA.
(5) (2S,3R)-3-Hydroxybutane-1,2,3-tricarboxylate <=> Succinate. (2S,3R)-3-Hydroxybutane-1,2,3-tricarboxylate <=> Pyruvate + Succinate (R00409, EC 4.1.3.30). Catalysed by isocitrate/methylisocitrate lyase: aceA.
(6) Succinate <=> Fumarate. Reaction R02164 (QZH56_11220, sdhA, QZH56_23690, QZH56_11225, QZH56_12460, QZH56_23685, sdhC, QZH56_23695, QZH56_12450), as in step 8 of reaction sequence 2.
(7) Fumarate <=> (S)-Malate. Reaction R01082 (QZH56_11330, QZH56_11340), as in step 9 of reaction sequence 2.
(8) (S)-Malate <=> Oxaloacetate. Reaction R00342 (QZH56_12570), as in step 10 of reaction sequence 2.

Reaction sequence 69 (genes listed for only part of it):
(1) L-2-Aminoadipate <=> LysW-gamma-L-alpha-aminoadipate. L-2-Aminoadipate + alpha-Aminoadipate carrier protein LysW + ATP <=> LysW-gamma-L-alpha-aminoadipate + ADP + Orthophosphate (R09775, EC 6.3.2.43). Catalysed by [lysine-biosynthesis-protein LysW]---L-2-aminoadipate ligase: QZH56_15290.
(2) LysW-gamma-L-alpha-aminoadipate <=> LysW-gamma-L-alpha-aminoadipyl 6-phosphate. LysW-gamma-L-alpha-aminoadipate + ATP <=> LysW-gamma-L-alpha-aminoadipyl 6-phosphate + ADP (R09776, EC 2.7.2.17). Catalysed by [amino group carrier protein]-L-2-aminoadipate/L-glutamate 6-kinase: QZH56_15300.
(3) LysW-gamma-L-alpha-aminoadipyl 6-phosphate <=> LysW-gamma-L-alpha-aminoadipate 6-semialdehyde. LysW-gamma-L-alpha-aminoadipyl 6-phosphate + NADPH + H+ <=> LysW-gamma-L-alpha-aminoadipate 6-semialdehyde + NADP+ + Orthophosphate (R09777, EC 1.2.1.103). Catalysed by [amino group carrier protein]-6-phospho-L-2-aminoadipate/5-phospho-L-glutamate reductase: argC (QZH56_15295).
(4) LysW-gamma-L-alpha-aminoadipate 6-semialdehyde <=> LysW-gamma-L-lysine. Reaction R09778. No gene is listed for this step.
(5) LysW-gamma-L-lysine <=> L-Lysine. LysW-gamma-L-lysine + H2O <=> L-Lysine + alpha-Aminoadipate carrier protein LysW (R09779, EC 3.5.1.130). Catalysed by [amino group carrier protein]-lysine/ornithine hydrolase: QZH56_15305.

Reaction sequence 70 (genes listed for only part of it):
(1) Uracil <=> 5,6-Dihydrouracil. Reaction R00978 or R00977. No gene is listed for this step.

The pathway described above: Metabolic pathways - Streptomyces olivoreticuli
KEGG pathway sov01100
